Xylan Metabolism in an organism or community that the file does not name
Subsystem of SRR9220611.asm1 (Gibbons-Lab/2021_microbiome_course_data), a genome-scale metabolic model of an organism or community that the file does not name. It holds 4 reactions and 1 gene.
The model file names no subsystems; reactions are grouped by the subsystem or pathway that their identifiers have in BiGG, VMH, KEGG or MetaCyc, so a group may be only a fragment of its pathway.

1. Alpha-glucuronidase, de-branching xylan (GLCURS1)
   H2O + Xylan (4 backbone units, 1 glcur side chain) ⇌ D-Glucuronate + Xylotetraose  (cytosol)
   MetaNetX MNXR100232

2. Exo-xylosidase (XYLOS1)
   3 H2O + Xylotetraose ⇌ 4 D-Xylose  (cytosol)
   Genes: k141_59_119
   MetaNetX MNXR105258

3. Exo-xylosidase (XYLOS2)
   2 H2O + Xylotriose ⇌ 3 D-Xylose  (cytosol)
   Genes: k141_59_119
   MetaNetX MNXR105259

4. Exo-xylosidase (XYLOS3)
   H2O + Xylobiose ⇌ 2 D-Xylose  (cytosol)
   Genes: k141_59_119
   MetaNetX MNXR105260